One subsystem of SRR22360833_bin.1 (ParkinsonLab/Chicken_microbiome), a genome-scale metabolic model of an organism or community that the file does not name: 3 reactions and 2 genes.

- L-Serine → NH3 + Pyruvate in the cytosol. L-serine ammonia-lyase (EC 4.3.1.19, 4.2.1.16), encoded by k141_144974_3424_2240.
- H2O + Glycine + 5-10-Methylenetetrahydrofolate ⇌ L-Serine + Tetrahydrofolate in the cytosol. 5,10-Methylenetetrahydrofolate:glycine hydroxymethyltransferase (EC 2.1.2.1), encoded by k141_209597_1302_2534.
- L-Serine + H4MPT → H2O + Glycine + 5,10-Methylenetetrahydromethanopterin in the cytosol. 5,10-methylenetetrahydromethanopterin:glycine hydroxymethyltransferase (EC 2.1.2.1), encoded by k141_209597_1302_2534. Closed in the default model.

Genes: k141_144974_3424_2240, k141_209597_1302_2534

Subsystem: glycine betaine degradation III